One subsystem of SRR9219937.asm1 (Gibbons-Lab/2021_microbiome_course_data), a genome-scale metabolic model of an organism or community that the file does not name: 3 reactions and 4 genes.
The model file names no subsystems; reactions are grouped by the subsystem or pathway that their identifiers have in BiGG, VMH, KEGG or MetaCyc, so a group may be only a fragment of its pathway.

1. Phosphoribosylamine---glycine ligase, EC 6.3.4.13
   ATP + Glycine + 5-Phospho-beta-D-ribosylamine <=> ADP + N1-(5-Phospho-D-ribosyl)glycinamide + H+ + Phosphate  (cytosol)
   Genes: k141_190_28
   KEGG R04144; MetaNetX MNXR103139

2. Phosphoribosylformylglycinamidine cyclo-ligase, EC 6.3.3.1
   ATP + 2-(Formamido)-N1-(5-phospho-D-ribosyl)acetamidine => ADP + 5-amino-1-(5-phospho-D-ribosyl)imidazole + Phosphate + H+  (cytosol)
   Genes: k141_23_13
   Rhea 23032, 23033; MetaNetX MNXR138720

3. Phosphoribosylaminoimidazole carboxylase  ATP dependent
   5-amino-1-(5-phospho-D-ribosyl)imidazole + ATP + CO2 + H2O => 5-amino-1-(5-phospho-D-ribosyl)imidazole-4-carboxylate + ADP + 2 H+ + Phosphate  (cytosol)
   Genes: k141_41_24 and k141_41_25
   MetaNetX MNXR95643

Subsystem: Purine metabolism (De novo)